Cardiolipin Biosynthesis CL(a-13:0/i-14:0/23:0/23:0) (SMP0388549)

Organism: Homo sapiens
Category: Metabolite Pathway / Metabolic

Description:
Cardiolipin (CL) is an important component of the inner mitochondrial membrane where it constitutes about 20% of the total lipid composition. It is essential for the optimal function of numerous enzymes that are involved in mitochondrial energy metabolism (Wikipedia). Cardiolipin biosynthesis occurs mainly in the mitochondria, but there also exists an alternative synthesis route for CDP-diacylglycerol that takes place in the endoplasmic reticulum. This second route may supplement this pathway. All membrane-localized enzymes are coloured dark green in the image. First, dihydroxyacetone phosphate (or glycerone phosphate) from glycolysis is used by the cytosolic enzyme glycerol-3-phosphate dehydrogenase [NAD(+)] to synthesize sn-glycerol 3-phosphate. Second, the mitochondrial outer membrane enzyme glycerol-3-phosphate acyltransferase esterifies an acyl-group to the sn-1 position of sn-glycerol 3-phosphate to form 1-acyl-sn-glycerol 3-phosphate (lysophosphatidic acid or LPA). Third, the enzyme 1-acyl-sn-glycerol-3-phosphate acyltransferase converts LPA into phosphatidic acid (PA or 1,2-diacyl-sn-glycerol 3-phosphate) by esterifying an acyl-group to the sn-2 position of the glycerol backbone. PA is then transferred to the inner mitochondrial membrane to continue cardiolipin synthesis. Fourth, magnesium-dependent phosphatidate cytidylyltransferase catalyzes the conversion of PA into CDP-diacylglycerol. Fifth, CDP-diacylglycerol--glycerol-3-phosphate 3-phosphatidyltransferase synthesizes phosphatidylglycerophosphate (PGP). Sixth, phosphatidylglycerophosphatase and protein-tyrosine phosphatase dephosphorylates PGP to form phosphatidylglycerol (PG). Last, cardiolipin synthase catalyzes the synthesis of cardiolipin by transferring a phosphatidyl group from a second CDP-diacylglycerol to PG. It requires a divalent metal cation cofactor.

Reactions among these elements:
1. Dihydroxyacetone phosphate + NADH => Glycerol 3-phosphate + NAD; catalysed by Glycerol-3-phosphate dehydrogenase [NAD(+)], cytoplasmic (GPD1)
2. Anteisotridecanoyl-CoA + Glycerol 3-phosphate => Coenzyme A + LysoPA(a-13:0/0:0); catalysed by Glycerol-3-phosphate acyltransferase (GPAM)
3. LysoPA(a-13:0/0:0) + Isotetradecanoyl-CoA => PA(a-13:0/i-14:0) + Coenzyme A; catalysed by 1-Acyl-sn-glycerol-3-phosphate acyltransferase epsilon (AGPAT5)
4. Cytidine triphosphate + PA(a-13:0/i-14:0) => Pyrophosphate + CDP-DG(a-13:0/i-14:0); catalysed by Phosphatidate cytidylyltransferase 2 (CDS2)
5. CDP-DG(a-13:0/i-14:0) + Glycerol 3-phosphate => PGP(a-13:0/i-14:0) + Cytidine monophosphate; catalysed by CDP-diacylglycerol--glycerol-3-phosphate 3-phosphatidyltransferase, mitochondrial (PGS1)

Proteins:
Glycerol-3-phosphate dehydrogenase [NAD(+)], cytoplasmic (GPD1, P21695); 1-Acyl-sn-glycerol-3-phosphate acyltransferase epsilon (AGPAT5, Q9NUQ2); Phosphatidate cytidylyltransferase 2 (CDS2, O95674); CDP-diacylglycerol--glycerol-3-phosphate 3-phosphatidyltransferase, mitochondrial (PGS1, Q32NB8); Phosphatidylglycerophosphatase and protein-tyrosine phosphatase 1 (PTPMT1, Q8WUK0); Cardiolipin synthase (CRLS1, Q9UJA2); Glycerol-3-phosphate acyltransferase

Genes in the diagram:
GPAM

Metabolites:
Anteisotridecanoyl-CoA; CDP-DG(a-13:0/i-14:0); Coenzyme A; Cytidine monophosphate; Cytidine triphosphate; Dihydroxyacetone phosphate; Glycerol 3-phosphate; Hydrogen Ion; Isotetradecanoyl-CoA; LysoPA(a-13:0/0:0); NAD; NADH; PA(a-13:0/i-14:0); PG(16:0/16:0); PGP(a-13:0/i-14:0); Phosphate; Pyrophosphate; Water

References:
PMID 16678169, PMID 21173190, PMID 22409430, PMID 18238778, PMID 16460752, PMID 24549054, PMID 7772607, PMID 14702039, PMID 17974005